Arginine and proline metabolism in Flavobacteriaceae bacterium (strain 3519-10)
Subsystem of Path2Models BMID000000141935, a genome-scale metabolic model of Flavobacteriaceae bacterium (strain 3519-10). It holds 37 reactions and 41 genes.
The model assigns no subsystems; reactions are grouped by the KEGG pathway of their KEGG reaction, so a group may be only a fragment of its pathway. Arrows are two-way because the pipeline did not curate directions.

reaction | equation | compartment | EC | gene rule | PMID
MNXR782_i: 2-(Nomega-L-arginino)succinate arginine-lyase (fumarate-forming) | L-argininium(1+) + fumarate(2-) ⇌ (N(omega)-L-arginino)succinate(1-) | intracellular | 4.3.2.1 | FIC_00884 or MetaCyc_GHFZ_884_MONOMER | -
MNXR783_i: L-Citrulline:L-aspartate ligase (AMP-forming) | H(+) + diphosphate(3-) + AMP + (N(omega)-L-arginino)succinate(1-) ⇌ L-citrulline zwitterion + ATP + L-aspartate(1-) | intracellular | 6.3.4.5 | FIC_00878 or MetaCyc_GHFZ_878_MONOMER | -
MNXR8886_i: N-acetyl-L-citrulline amidohydrolase | H2O + N-acetyl-L-citrullinate ⇌ L-citrulline zwitterion + acetate | intracellular | 3.5.1.16, 3.5.1.- | FIC_00883 or MetaCyc_GHFZ_883_MONOMER | -
MNXR437_i: N2-Acetyl-L-ornithine amidohydrolase | H2O + N(2)-acetyl-L-ornithine zwitterion ⇌ L-ornithinium(1+) + acetate | intracellular | 3.5.1.14, 3.5.1.16 | FIC_00883 or MetaCyc_GHFZ_883_MONOMER | -
MNXR32762_i: L-Ornithine:2-oxo-acid aminotransferase | L-ornithinium(1+) + 2-oxoglutarate ⇌ L-glutamic 5-semialdehyde zwitterion + L-glutamate | intracellular | 2.6.1.13 | FIC_02150 | -
MNXR32297_i: L-Glutamate 5-semialdehyde:NAD+ oxidoreductase | H2O + L-glutamic 5-semialdehyde zwitterion + NAD(+) ⇌ 2 H(+) + NADH(2-) + L-glutamate | intracellular | 1.5.1.12 | FIC_02392 | -
MNXR33333_i: L-Glutamate:NADP+ oxidoreductase (deaminating) | H2O + NADP(+) + L-glutamate ⇌ H(+) + NH4(+) + 2-oxoglutarate + NADPH | intracellular | 1.4.1.13, 1.4.1.2, 1.4.1.3, 1.4.1.4 | FIC_00024 or FIC_01345 or FIC_01433 or FIC_02175 or MetaCyc_GHFZ_24_MONOMER | -
MNXR30610_i: N2-Acetyl-L-ornithine:2-oxoglutarate aminotransferase | 2-oxoglutarate + N(2)-acetyl-L-ornithine zwitterion ⇌ 2-acetamido-5-oxopentanoate + L-glutamate | intracellular | 2.6.1.11 | FIC_00880 or MetaCyc_GHFZ_880_MONOMER or MetaCyc_GHFZ_2150_MONOMER | -
MNXR571_i: N-acetyl-L-glutamate-5-semialdehyde:NADP+ 5-oxidoreductase (phosphrylating) | H(+) + N-acetyl-L-gamma-glutamyl phosphate(3-) + NADPH ⇌ 2-acetamido-5-oxopentanoate + NADP(+) + phosphate | intracellular | 1.2.1.38 | FIC_00879 or MetaCyc_GHFZ_879_MONOMER | -
MNXR32829_i: (S)-1-pyrroline-5-carboxylate:NADP+ oxidoreductase | 2 H2O + (S)-1-pyrroline-5-carboxylate + NADP(+) ⇌ H(+) + NADPH + L-glutamate | intracellular | 1.5.1.12 | FIC_02392 or MetaCyc_GHFZ_2392_MONOMER | -
MNXR32767_i: L-Glutamate:ammonia ligase (ADP-forming) | H(+) + L-glutamine zwitterion + ADP + phosphate ⇌ NH4(+) + ATP + L-glutamate | intracellular | 6.3.1.2 | FIC_00105 or MetaCyc_GHFZ_105_MONOMER | -
MNXR32068_i: (S)-1-pyrroline-5-carboxylate:NAD+ oxidoreductase | 2 H2O + (S)-1-pyrroline-5-carboxylate + NAD(+) ⇌ H(+) + NADH(2-) + L-glutamate | intracellular | 1.5.1.-, 1.5.1.12 | FIC_02392 | -
MNXR59766_i: L-erythro-4-hydroxyglutamate:2-oxoglutarate aminotransferase | 2-oxoglutarate + 4-hydroxy-L-glutamate(1-) ⇌ L-glutamate + D-4-hydroxy-2-oxoglutarate | intracellular | 2.6.1.1, 2.6.1.23 | FIC_01345 or FIC_01433 or FIC_02175 | -
MNXR56317_i: D-4-Hydroxy-2-oxoglutarate glyoxylate-lyase | pyruvate + glyoxylate ⇌ D-4-hydroxy-2-oxoglutarate | intracellular | 4.1.1.3, 4.1.2.14, 4.1.3.16 | FIC_01886 | -
MNXR59767_i: D-Aspartate:2-oxoglutarate aminotransferase | 4-hydroxy-L-glutamate(1-) + oxaloacetate ⇌ D-4-hydroxy-2-oxoglutarate + D-aspartate(1-) | intracellular | 2.6.1.21 | FIC_01345 or FIC_01433 or FIC_02175 | -
MNXR32818_i: L-glutamate:NAD+ oxidoreductase (deaminating) | H2O + NAD(+) + L-glutamate ⇌ H(+) + NADH(2-) + NH4(+) + 2-oxoglutarate | intracellular | 1.4.1.2, 1.4.1.3, 1.4.1.4 | FIC_00024 or FIC_01345 or FIC_01433 or FIC_02175 | -
MNXR26532_i: L-1-Pyrroline-3-hydroxy-5-carboxylate:NAD+ oxidoreductase | 2 H2O + NAD(+) + 1-pyrroline-3-hydroxy-5-carboxylate ⇌ H(+) + NADH(2-) + 4-hydroxy-L-glutamate(1-) | intracellular | 1.5.1.-, 1.5.1.12 | FIC_02392 or MetaCyc_GHFZ_2392_MONOMER | -
MNXR26535_i: L-1-Pyrroline-3-hydroxy-5-carboxylate:NADP+ oxidoreductase | 2 H2O + NADP(+) + 1-pyrroline-3-hydroxy-5-carboxylate ⇌ H(+) + 4-hydroxy-L-glutamate(1-) + NADPH | intracellular | 1.5.1.12 | FIC_02392 | -
MNXR54919_i: L-erythro-4-Hydroxyglutamate:NAD+ oxidoreductase | H2O + L-4-hydroxyglutamate semialdehyde + NAD(+) ⇌ 2 H(+) + NADH(2-) + 4-hydroxy-L-glutamate(1-) | intracellular | 1.5.1.12, 1.5.99.8 | FIC_02392 or FIC_00798 | -
MNXR337_i: 4-aminobutanal:NAD+ 1-oxidoreductase | H2O + 4-ammoniobutanal + NAD(+) ⇌ 2 H(+) + NADH(2-) + 4-aminobutanoate | intracellular | 1.2.1.-, 1.2.1.19, 1.2.1.3 | FIC_00788 or FIC_01042 or FIC_01836 | -
MNXR14923_i: 4-Aminobutyraldehyde:NAD+ oxidoreductase | H2O + 4-ammoniobutanal + NADP(+) ⇌ 2 H(+) + 4-aminobutanoate + NADPH | intracellular | 1.2.1.3 | FIC_00788 or FIC_01042 or FIC_01836 | -
MNXR3689_i: N4-Acetylaminobutanal:NAD+ oxidoreductase | 2 H(+) + NADH(2-) + 4-acetamidobutanoate ⇌ 4-acetamidobutanal + H2O + NAD(+) | intracellular | 1.2.1.3 | FIC_00788 or FIC_01042 or FIC_01836 or MetaCyc_GHFZ_1836_MONOMER or MetaCyc_GHFZ_788_MONOMER or MetaCyc_GHFZ_1989_MONOMER | -
MNXR4062_i: L-Proline:NAD+ 5-oxidoreductase | H(+) + H(+) + NADH(2-) + (S)-1-pyrroline-5-carboxylate ⇌ L-proline + NAD(+) | intracellular | 1.5.1.2, 1.5.99.8 | FIC_00798 | -
MNXR4831_i: N-succinyl-L-glutamate 5-semialdehyde:NAD+ oxidoreductase | 2 H(+) + NADH(2-) + N-(3-carboxylatopropanoyl)-L-glutamate(3-) ⇌ N-succinyl-L-glutamic 5-semialdehyde(2-) + H2O + NAD(+) | intracellular | 1.2.1.71 | MetaCyc_GHFZ_1836_MONOMER | -
MNXR56693_i: L-proline:(acceptor) oxidoreductase | H(+) + AH2 + (S)-1-pyrroline-5-carboxylate ⇌ L-proline + an oxidized electron acceptor | intracellular | 1.5.99.8 | FIC_00798 | -
MNXR55820_i: L-Proline:NADP+ 5-oxidoreductase | 2 H(+) + (S)-1-pyrroline-5-carboxylate + NADPH ⇌ L-proline + NADP(+) | intracellular | 1.5.1.2 | FIC_00798 | -
MNXR32746_i: L-Glutamine amidohydrolase | H2O + L-glutamine zwitterion ⇌ NH4(+) + L-glutamate | intracellular | 1.4.1.13, 1.4.7.1, 3.5.1.2, 3.5.1.38, 4.3.3.6, 6.3.5.4, 6.3.5.5 | FIC_00105 or MetaCyc_GHFZ_1016_MONOMER or MetaCyc_GHFZ_1018_MONOMER or MetaCyc_GHFZ_1520_MONOMER or MetaCyc_GHFZ_1692_MONOMER | -
MNXR33559_i: N2-Acetyl-L-ornithine:L-glutamate N-acetyltransferase | L-ornithinium(1+) + N-acetyl-L-glutamate(2-) ⇌ N(2)-acetyl-L-ornithine zwitterion + L-glutamate | intracellular | 2.3.1.35 | FIC_00883 | -
MNXR30582_i: acetyl-CoA:L-glutamate N-acetyltransferase | H(+) + CoA + N-acetyl-L-glutamate(2-) ⇌ acetyl-CoA(4-) + L-glutamate | intracellular | 2.1.4.1, 2.3.1.1 | MetaCyc_GHFZ_882_MONOMER | -
MNXR1064_i: ATP:carbamate phosphotransferase | 2 H(+) + carbamoyl phosphate(2-) + ADP ⇌ CO(2) + NH4(+) + ATP | intracellular | 2.7.2.2 | - | -
MNXR778_i: L-arginine carboxy-lyase (agmatine-forming) | H(+) + L-argininium(1+) ⇌ CO(2) + agmatinium(2+) | intracellular | 4.1.1.19 | FIC_02265 or MetaCyc_GHFZ_2265_MONOMER | -
MNXR558_i: Agmatine amidinohydrolase | H2O + agmatinium(2+) ⇌ urea + putrescine | intracellular | 3.5.3.11 | FIC_02262 or MetaCyc_GHFZ_2262_MONOMER | -
MNXR5599_i: L-Arginine:oxygen 2-oxidoreductase (decarboxylating) | dioxygen + L-argininium(1+) ⇌ CO(2) + H2O + 4-guanidiniumylbutanamide(1+) | intracellular | 1.13.12.1 | MetaCyc_GHFZ_2265_MONOMER | -
MNXR2453_i: R03314 | H(+) + H2O + (S)-1-pyrroline-5-carboxylate ⇌ L-glutamic 5-semialdehyde zwitterion | intracellular | - | - | -
MNXR3940_i: Carbamoyl-phosphate:L-ornithine carbamoyltransferase | H(+) + L-citrulline zwitterion + phosphate ⇌ L-ornithinium(1+) + carbamoyl phosphate(2-) | intracellular | 2.1.3.3 | MetaCyc_GHFZ_881_MONOMER | -
MNXR8898_i: carbamoyl-phosphate:N2-succinyl-L-ornithine carbamoyltransferase | H(+) + N(2)-(3-carboxylatopropionyl)-L-citrullinate + phosphate ⇌ N(2)-succinyl-L-ornithinate(1-) + carbamoyl phosphate(2-) | intracellular | 2.1.3.11 | FIC_00881 | -
MNXR382_i: ATP:N-acetyl-L-glutamate 5-phosphotransferase | ATP + N-acetyl-L-glutamate(2-) ⇌ N-acetyl-L-gamma-glutamyl phosphate(3-) + ADP | intracellular | 2.7.2.8 | FIC_00882 or MetaCyc_GHFZ_882_MONOMER | -

Genes: FIC_00878, MetaCyc_GHFZ_878_MONOMER, FIC_00884, MetaCyc_GHFZ_884_MONOMER, FIC_00024, FIC_01345, FIC_01433, FIC_02175, MetaCyc_GHFZ_24_MONOMER, FIC_00105, MetaCyc_GHFZ_105_MONOMER, FIC_02392, MetaCyc_GHFZ_2392_MONOMER, FIC_00882, MetaCyc_GHFZ_882_MONOMER, FIC_00879, MetaCyc_GHFZ_879_MONOMER, FIC_00880, MetaCyc_GHFZ_880_MONOMER, MetaCyc_GHFZ_2150_MONOMER, FIC_00883, MetaCyc_GHFZ_883_MONOMER, FIC_02150, FIC_00798, FIC_01886, FIC_02265, MetaCyc_GHFZ_2265_MONOMER, FIC_02262, MetaCyc_GHFZ_2262_MONOMER, FIC_00788, FIC_01042, FIC_01836, MetaCyc_GHFZ_1836_MONOMER, MetaCyc_GHFZ_788_MONOMER, MetaCyc_GHFZ_1989_MONOMER, FIC_00881, MetaCyc_GHFZ_1016_MONOMER, MetaCyc_GHFZ_1018_MONOMER, MetaCyc_GHFZ_1520_MONOMER, MetaCyc_GHFZ_1692_MONOMER, MetaCyc_GHFZ_881_MONOMER